Peptidoglycan biosynthesis in Staphylococcus aureus subsp. aureus (strain ED133)
Subsystem of Path2Models BMID000000142502, a genome-scale metabolic model of Staphylococcus aureus subsp. aureus (strain ED133). It holds 17 reactions and 14 genes.
The model assigns no subsystems; reactions are grouped by the KEGG pathway of their KEGG reaction, so a group may be only a fragment of its pathway. Arrows are two-way because the pipeline did not curate directions.

1. UDP-N-acetylmuramoyl-L-alanyl-D-glutamyl-meso-2,6-diaminoheptanedioate:D-alanyl-D-alanine ligase(ADP-forming) (MNXR5251_i), EC 6.3.2.10, 6.3.2.15
   H(+) + UDP-N-acetylmuramoyl-L-alanyl-D-glutamyl-6-carboxy-L-lysyl-D-alanyl-D-alanine + ADP + phosphate <-> UDP-N-acetylmuramoyl-L-alanyl-D-gamma-glutamyl-meso-2,6-diaminoheptanedioate(4-) + ATP + D-alanyl-D-alanine  (intracellular)
   Genes: SAOV_2123c

2. D-alanine:D-alanine ligase (ADP-forming) (MNXR614_i), EC 6.3.2.4
   H(+) + D-alanyl-D-alanine + ADP + phosphate <-> 2 D-alanine zwitterion + ATP  (intracellular)
   Genes: SAOV_2124c

3. UDP-N-acetylmuramoyl-L-alanyl-D-glutamyl-L-lysine:alanyl-D-alanine ligase (ADP-forming) (MNXR56012_i), EC 6.3.2.10
   H(+) + ADP + UDP-N-acetyl-alpha-D-muramoyl-L-alanyl-gamma-D-glutamyl-L-lysyl-D-alanyl-D-alanine + phosphate <-> ATP + D-alanyl-D-alanine + UDP-N-acetylmuramoyl-L-alanyl-D-gamma-glutamyl-L-lysine(3-)  (intracellular)
   Genes: SAOV_2123c

4. UDP-N-acetylmuramoyl-L-alanyl-D-glutamate:L-lysine gamma-ligase (ADP-forming) (MNXR55972_i), EC 6.3.2.7
   H(+) + ADP + UDP-N-acetylmuramoyl-L-alanyl-D-gamma-glutamyl-L-lysine(3-) + phosphate <-> ATP + L-lysinium(1+) + UDP-N-acetylmuramoyl-L-alanyl-D-glutamate(4-)  (intracellular)
   Genes: SAOV_0963

5. UDP-N-acetylmuramoyl-L-alanine:D-glutamate ligase(ADP-forming) (MNXR5205_i), EC 6.3.2.9
   H(+) + ADP + phosphate + UDP-N-acetylmuramoyl-L-alanyl-D-glutamate(4-) <-> UDP-N-acetylmuramoyl-L-alaninate(3-) + ATP + D-glutamate  (intracellular)
   Genes: SAOV_1184

6. UDP-N-acetylmuramate:L-alanine ligase (ADP-forming) (MNXR55986_i), EC 6.3.2.8
   H(+) + UDP-N-acetylmuramoyl-L-alaninate(3-) + ADP + phosphate <-> ATP + L-alanine zwitterion + UDP-N-acetyl-alpha-D-muramate  (intracellular)
   Genes: SAOV_1726

7. UDP-N-acetylmuramate:NADP+ oxidoreductase (MNXR56251_i), EC 1.1.1.158
   H(+) + NADH(2-) + UDP-N-acetyl-3-O-(1-carboxylatovinyl)-alpha-D-glucosamine <-> UDP-N-acetyl-alpha-D-muramate + NAD(+)  (intracellular)
   Genes: SAOV_0775c

8. UDP-N-acetylmuramate:NADP+ oxidoreductase (MNXR55988_i), EC 1.1.1.158
   H(+) + UDP-N-acetyl-3-O-(1-carboxylatovinyl)-alpha-D-glucosamine + NADPH <-> NADP(+) + UDP-N-acetyl-alpha-D-muramate  (intracellular)
   Genes: SAOV_0775c

9. undecaprenyl-diphosphate phosphohydrolase (MNXR56541_i), EC 3.6.1.27
   H2O + Undecaprenyl diphosphate <-> H(+) + ditrans,octacis-undecaprenyl phosphate + phosphate  (intracellular)
   Genes: SAOV_0718c

10. UDPMurAc(oyl-L-Ala-D-gamma-Glu-L-Lys-D-Ala-D-Ala):undecaprenyl-phosphate phospho-N-acetylmuramoyl-pentapeptide-transferase (MNXR59903_i), EC 2.7.8.13
   undecaprenyldiphosphonato-N-acetylmuramoyl-L-alanyl-D-gamma-glutamyl-L-lysyl-D-alanyl-D-alanine + UMP(2-) <-> UDP-N-acetyl-alpha-D-muramoyl-L-alanyl-gamma-D-glutamyl-L-lysyl-D-alanyl-D-alanine + ditrans,octacis-undecaprenyl phosphate  (intracellular)
   Genes: SAOV_1183

11. UDP-N-acetylmuramoyl-L-alanyl-gamma-D-glutamyl-meso-2,6-diaminopimeloyl-D-alanyl-D-alanine:undecaprenyl-phosphate phospho-N-acetylmuramoyl-pentapeptide-transferase (MNXR36199_i), EC 2.7.8.13
   UDP-N-acetylmuramoyl-L-alanyl-D-glutamyl-6-carboxy-L-lysyl-D-alanyl-D-alanine + ditrans,octacis-undecaprenyl phosphate <-> N-acetylmuramoyl-L-alanyl-D-glutamyl-meso-2,6-diaminopimelyl-D-alanyl-D-alanine-diphosphoundecaprenol + UMP(2-)  (intracellular)
   Genes: SAOV_1183

12. UDP-N-acetyl-D-glucosamine:undecaprenyl-diphospho-N-acetylmuramoyl-L-alanyl-gamma-D-glutamyl-meso-2,6-diaminopimeloyl-D-alanyl-D-alanine 4-beta-N-acetylglucosaminlytransferase (MNXR55985_i), EC 2.4.1.227
   H(+) + N-acetylmuramoyl-L-alanyl-D-glutamyl-meso-2,6-diaminopimelyl-D-alanyl-D-alanine-diphosphoundecaprenyl-N-acetylglucosamine + UDP <-> N-acetylmuramoyl-L-alanyl-D-glutamyl-meso-2,6-diaminopimelyl-D-alanyl-D-alanine-diphosphoundecaprenol + UDP-N-acetyl-alpha-D-glucosamine(2-)  (intracellular)
   Genes: SAOV_1427c

13. Phosphoenolpyruvate:UDP-N-acetyl-D-glucosamine 1-carboxyvinyl-transferase (MNXR55980_i), EC 2.5.1.7
   UDP-N-acetyl-alpha-D-glucosamine(2-) + phosphoenolpyruvate <-> UDP-N-acetyl-3-O-(1-carboxylatovinyl)-alpha-D-glucosamine + phosphate  (intracellular)
   Genes: SAOV_2141c or SAOV_2165c

14. UDP-N-acetyl-D-glucosamine:N-acetyl-alpha-D-muramyl(oyl-L-Ala-gamma-D-Glu-L-Lys-D-Ala-D-Ala)-diphosphoundecaprenol 4-beta-N-acetylglucosaminlytransferase (MNXR55984_i), EC 2.4.1.227
   H(+) + undecaprenyldiphosphonato-N-acetyl-(N-acetylglucosaminyl)muramoyl-L-alanyl-gamma-D-glutamyl-L-lysyl-D-alanyl-D-alanine + UDP <-> undecaprenyldiphosphonato-N-acetylmuramoyl-L-alanyl-D-gamma-glutamyl-L-lysyl-D-alanyl-D-alanine + UDP-N-acetyl-alpha-D-glucosamine(2-)  (intracellular)
   Genes: SAOV_1427c

15. glycyl-tRNA:undecaprenyl-diphospho-N-acetylmuramoyl-(N-acetylglucosamine)-L-alanyl-D-isoglutaminyl-L-lysyl-D-alanyl-D-alanine N6-glycyltransferase (MNXR48868_i), EC 2.3.2.16
   undecaprenyldiphospho-N-acetyl-(N-acetylglucosaminyl)muramoyl-L-alanyl-D-isoglutaminyl-L-lysyl-D-alanyl-D-alanine + glycyl-tRNA(Gly) <-> undecaprenyldiphospho-N-acetyl-(N-acetylglucosaminyl)muramoyl-L-alanyl-D-isoglutaminyl-(glycyl)-L-lysyl-D-alanyl-D-alanine + tRNA(Gly)  (intracellular)
   Genes: SAOV_2300c

16. glycyl-tRNA:undecaprenyl-diphospho-N-acetylmuramoyl-(N-acetylglucosamine)-L-alanyl-D-isoglutaminyl-L-lysyl-(glycyl)-D-alanyl-D-alanine glycyltransferase (MNXR48869_i), EC 2.3.2.17
   undecaprenyldiphospho-N-acetyl-(N-acetylglucosaminyl)muramoyl-L-alanyl-D-isoglutaminyl-(glycyl)-L-lysyl-D-alanyl-D-alanine + 2 glycyl-tRNA(Gly) <-> undecaprenyldiphospho-N-acetyl-(N-acetylglucosaminyl)muramoyl-L-alanyl-D-isoglutaminyl-(glycyl)3-L-lysyl-D-alanyl-D-alanine + 2 tRNA(Gly)  (intracellular)
   Genes: SAOV_1384

17. glycyl-tRNA:undecaprenyl-diphospho-N-acetylmuramoyl-(N-acetylglucosamine)-L-alanyl-D-isoglutaminyl-L-lysyl-(glycyl)3-D-alanyl-D-alanine glycyltransferase (MNXR48870_i), EC 2.3.2.18
   undecaprenyldiphospho-N-acetyl-(N-acetylglucosaminyl)muramoyl-L-alanyl-D-isoglutaminyl-(glycyl)3-L-lysyl-D-alanyl-D-alanine + 2 glycyl-tRNA(Gly) <-> undecaprenyldiphospho-N-acetyl-(N-acetylglucosaminyl)muramoyl-L-alanyl-D-isoglutaminyl-(glycyl)5-L-lysyl-D-alanyl-D-alanine + 2 tRNA(Gly)  (intracellular)
   Genes: SAOV_1385

Genes: SAOV_2123c, SAOV_1726, SAOV_1184, SAOV_2124c, SAOV_2141c, SAOV_2165c, SAOV_0775c, SAOV_0718c, SAOV_1427c, SAOV_1183, SAOV_0963, SAOV_2300c, SAOV_1384, SAOV_1385